pcSecPichia (edkerk/pcSecYeastSpecies): Reactions with no subsystem (part 115 of 128)
Organism: Komagataella phaffii GS115
18061 reactions and 849 genes.

17042. PAS_chr4_0695 folding into c (PAS_chr4_0695_folding_c)
   PAS_chr4_0695_peptide → PAS_chr4_0695_folding  (cytoplasm)

17043. PAS_chr4_0695 Misfolding (PAS_chr4_0695_misfold_c)
   PAS_chr4_0695_folding → PAS_chr4_0695_misfolding  (cytoplasm)

17044. PAS_chr4_0695 Misfolding (PAS_chr4_0695_degradation_misfolding_c)
   PAS_chr4_0695_misfolding → PAS_chr4_0695_subunit  (cytoplasm)

17045. r_PAS_chr4_0695_subunit_degradation
   807 H2O + 807 ATP + PAS_chr4_0695_subunit → 807 H+ + 807 Phosphate + 24 L-Glutamine + 42 L-Glutamate + 807 ADP + 14 L-Methionine + 51 L-Serine + 22 L-Alanine + 41 L-Aspartate + 19 Glycine + 49 L-Asparagine + 29 L-Arginine + 4 L-Tryptophan + 31 L-Phenylalanine + 53 L-Lysine + 25 L-Tyrosine + 35 L-Threonine + 8 L-Cysteine + 63 L-Leucine + 9 L-Histidine + 28 L-Valine + 18 L-Proline + 57 L-Isoleucine  (cytoplasm)

17046. PAS_chr4_0746 folding into c (PAS_chr4_0746_folding_c)
   PAS_chr4_0746_peptide → PAS_chr4_0746_folding  (cytoplasm)

17047. PAS_chr4_0746 Misfolding (PAS_chr4_0746_misfold_c)
   PAS_chr4_0746_folding → PAS_chr4_0746_misfolding  (cytoplasm)

17048. PAS_chr4_0746 Misfolding (PAS_chr4_0746_degradation_misfolding_c)
   PAS_chr4_0746_misfolding → PAS_chr4_0746_subunit  (cytoplasm)

17049. r_PAS_chr4_0746_subunit_degradation
   885 H2O + 885 ATP + PAS_chr4_0746_subunit → 885 H+ + 885 Phosphate + 31 L-Glutamine + 38 L-Glutamate + 885 ADP + 9 L-Methionine + 97 L-Serine + 43 L-Alanine + 36 L-Aspartate + 18 Glycine + 62 L-Asparagine + 26 L-Arginine + 7 L-Tryptophan + 22 L-Phenylalanine + 59 L-Lysine + 12 L-Tyrosine + 37 L-Threonine + 4 L-Cysteine + 60 L-Leucine + 13 L-Histidine + 36 L-Valine + 42 L-Proline + 30 L-Isoleucine  (cytoplasm)

17050. PAS_chr4_0775_Post_translation_PSTA_sec_RAC_complex
   PAS_chr4_0775_peptide → PAS_chr4_0775_translocate_1  (cytoplasm)

17051. PAS_chr4_0775_Post_translation_PSTA_sec_Ssa1_Ydj1_Snl1_complex
   H2O + ATP + PAS_chr4_0775_translocate_1 → H+ + Phosphate + ADP + PAS_chr4_0775_translocate_2  (cytoplasm)

17052. PAS_chr4_0775_Post_translation_PSTA_sec_SEC61SEC63C_complex
   PAS_chr4_0775_translocate_2 → PAS_chr4_0775_translocate_3  (cytoplasm)

17053. PAS_chr4_0798 folding into c (PAS_chr4_0798_folding_c)
   PAS_chr4_0798_peptide → PAS_chr4_0798_folding  (cytoplasm)

17054. PAS_chr4_0798 Misfolding (PAS_chr4_0798_misfold_c)
   PAS_chr4_0798_folding → PAS_chr4_0798_misfolding  (cytoplasm)

17055. PAS_chr4_0798 Misfolding (PAS_chr4_0798_degradation_misfolding_c)
   PAS_chr4_0798_misfolding → PAS_chr4_0798_subunit  (cytoplasm)

17056. r_PAS_chr4_0798_subunit_degradation
   1232 H2O + 1232 ATP + PAS_chr4_0798_subunit → 1232 H+ + 1232 Phosphate + 35 L-Glutamine + 76 L-Glutamate + 1232 ADP + 16 L-Methionine + 71 L-Serine + 75 L-Alanine + 58 L-Aspartate + 39 Glycine + 49 L-Asparagine + 38 L-Arginine + 5 L-Tryptophan + 37 L-Phenylalanine + 73 L-Lysine + 26 L-Tyrosine + 50 L-Threonine + 10 L-Cysteine + 115 L-Leucine + 16 L-Histidine + 65 L-Valine + 22 L-Proline + 73 L-Isoleucine  (cytoplasm)

17057. PAS_chr4_0844_Post_translation_PSTA_sec_RAC_complex
   PAS_chr4_0844_peptide → PAS_chr4_0844_translocate_1  (cytoplasm)

17058. PAS_chr4_0844_Post_translation_PSTA_sec_Ssa1_Ydj1_Snl1_complex
   H2O + ATP + PAS_chr4_0844_translocate_1 → H+ + Phosphate + ADP + PAS_chr4_0844_translocate_2  (cytoplasm)

17059. PAS_chr4_0844_Post_translation_PSTA_sec_SEC61SEC63C_complex
   PAS_chr4_0844_translocate_2 → PAS_chr4_0844_translocate_3  (cytoplasm)

17060. PAS_chr4_0852 folding into c (PAS_chr4_0852_folding_c)
   PAS_chr4_0852_peptide → PAS_chr4_0852_folding  (cytoplasm)

17061. PAS_chr4_0852 Misfolding (PAS_chr4_0852_misfold_c)
   PAS_chr4_0852_folding → PAS_chr4_0852_misfolding  (cytoplasm)

17062. PAS_chr4_0852 Misfolding (PAS_chr4_0852_degradation_misfolding_c)
   PAS_chr4_0852_misfolding → PAS_chr4_0852_subunit  (cytoplasm)

17063. r_PAS_chr4_0852_subunit_degradation
   590 H2O + 590 ATP + PAS_chr4_0852_subunit → 590 H+ + 590 Phosphate + 17 L-Glutamine + 25 L-Glutamate + 590 ADP + 11 L-Methionine + 30 L-Serine + 14 L-Alanine + 28 L-Aspartate + 20 Glycine + 25 L-Asparagine + 22 L-Arginine + 3 L-Tryptophan + 20 L-Phenylalanine + 39 L-Lysine + 20 L-Tyrosine + 24 L-Threonine + 4 L-Cysteine + 54 L-Leucine + 5 L-Histidine + 30 L-Valine + 24 L-Proline + 40 L-Isoleucine  (cytoplasm)

17064. r_AT250_GQ_6800866_peptide_translation
   678 H2O + 339 ATP + 339 GTP + 11 L-Tyrosyl-tRNA(Tyr) + 7 L-Alanyl-tRNA(Ala) + 11 L-Arginyl-tRNA(Arg) + 11 L-Asparaginyl-tRNA(Asn) + 2 L-Cysteinyl-tRNA(Cys) + 10 L-Glutaminyl-tRNA(Gln) + 5 Glycyl-tRNA(Gly) + 2 L-Histidyl-tRNA(His) + 15 L-Isoleucyl-tRNA(Ile) + 16 L-Leucyl-tRNA(Leu) + 10 L-Lysine-tRNA (Lys) + 8 L-Methionyl-tRNA (Met) + 11 L-Phenylalanyl-tRNA(Phe) + 8 L-Prolyl-tRNA(Pro) + 9 L-Seryl-tRNA(Ser) + 8 L-Threonyl-tRNA(Thr) + 2 L-Tryptophanyl-tRNA(Trp) + 7 L-Valyl-tRNA(Val) + 10 L-Aspartyl-tRNA(Asp) + 6 L-Glutamyl-tRNA(Glu) → 678 H+ + 678 Phosphate + 339 ADP + 339 GDP + 11 tRNA(Tyr) + 7 tRNA(Ala) + 11 tRNA(Arg) + 11 tRNA(Asn) + 2 tRNA(Cys) + 10 tRNA(Gln) + 5 tRNA(Gly) + 2 tRNA(His) + 15 tRNA(Ile) + 16 tRNA(Leu) + 10 tRNA(Lys) + 8 tRNA(Met) + 11 tRNA(Phe) + 8 tRNA(Pro) + 9 tRNA(Ser) + 8 tRNA(Thr) + 2 tRNA(Trp) + 7 tRNA(Val) + 10 tRNA(Asp) + 6 tRNA (Glu) + AT250_GQ_6800866_peptide  (cytoplasm)

17065. r_AT250_GQ_6801396_peptide_translation
   2286 H2O + 1143 ATP + 1143 GTP + 21 L-Tyrosyl-tRNA(Tyr) + 26 L-Alanyl-tRNA(Ala) + 18 L-Arginyl-tRNA(Arg) + 24 L-Asparaginyl-tRNA(Asn) + 13 L-Cysteinyl-tRNA(Cys) + 30 L-Glutaminyl-tRNA(Gln) + 34 Glycyl-tRNA(Gly) + 16 L-Histidyl-tRNA(His) + 32 L-Isoleucyl-tRNA(Ile) + 54 L-Leucyl-tRNA(Leu) + 38 L-Lysine-tRNA (Lys) + 7 L-Methionyl-tRNA (Met) + 26 L-Phenylalanyl-tRNA(Phe) + 26 L-Prolyl-tRNA(Pro) + 62 L-Seryl-tRNA(Ser) + 32 L-Threonyl-tRNA(Thr) + 6 L-Tryptophanyl-tRNA(Trp) + 36 L-Valyl-tRNA(Val) + 31 L-Aspartyl-tRNA(Asp) + 39 L-Glutamyl-tRNA(Glu) → 2286 H+ + 2286 Phosphate + 1143 ADP + 1143 GDP + 21 tRNA(Tyr) + 26 tRNA(Ala) + 18 tRNA(Arg) + 24 tRNA(Asn) + 13 tRNA(Cys) + 30 tRNA(Gln) + 34 tRNA(Gly) + 16 tRNA(His) + 32 tRNA(Ile) + 54 tRNA(Leu) + 38 tRNA(Lys) + 7 tRNA(Met) + 26 tRNA(Phe) + 26 tRNA(Pro) + 62 tRNA(Ser) + 32 tRNA(Thr) + 6 tRNA(Trp) + 36 tRNA(Val) + 31 tRNA(Asp) + 39 tRNA (Glu) + AT250_GQ_6801396_peptide  (cytoplasm)

17066. r_AT250_GQ_6804378_peptide_translation
   10206 H2O + 5103 ATP + 5103 GTP + 65 L-Tyrosyl-tRNA(Tyr) + 179 L-Alanyl-tRNA(Ala) + 85 L-Arginyl-tRNA(Arg) + 182 L-Asparaginyl-tRNA(Asn) + 2 L-Cysteinyl-tRNA(Cys) + 253 L-Glutaminyl-tRNA(Gln) + 112 Glycyl-tRNA(Gly) + 76 L-Histidyl-tRNA(His) + 91 L-Isoleucyl-tRNA(Ile) + 148 L-Leucyl-tRNA(Leu) + 115 L-Lysine-tRNA (Lys) + 30 L-Methionyl-tRNA (Met) + 67 L-Phenylalanyl-tRNA(Phe) + 259 L-Prolyl-tRNA(Pro) + 274 L-Seryl-tRNA(Ser) + 157 L-Threonyl-tRNA(Thr) + 22 L-Tryptophanyl-tRNA(Trp) + 150 L-Valyl-tRNA(Val) + 135 L-Aspartyl-tRNA(Asp) + 149 L-Glutamyl-tRNA(Glu) → 10206 H+ + 10206 Phosphate + 5103 ADP + 5103 GDP + 65 tRNA(Tyr) + 179 tRNA(Ala) + 85 tRNA(Arg) + 182 tRNA(Asn) + 2 tRNA(Cys) + 253 tRNA(Gln) + 112 tRNA(Gly) + 76 tRNA(His) + 91 tRNA(Ile) + 148 tRNA(Leu) + 115 tRNA(Lys) + 30 tRNA(Met) + 67 tRNA(Phe) + 259 tRNA(Pro) + 274 tRNA(Ser) + 157 tRNA(Thr) + 22 tRNA(Trp) + 150 tRNA(Val) + 135 tRNA(Asp) + 149 tRNA (Glu) + AT250_GQ_6804378_peptide  (cytoplasm)

17067. r_AT250_GQ_6805290_peptide_translation
   3374 H2O + 1687 ATP + 1687 GTP + 31 L-Tyrosyl-tRNA(Tyr) + 37 L-Alanyl-tRNA(Ala) + 18 L-Arginyl-tRNA(Arg) + 54 L-Asparaginyl-tRNA(Asn) + 13 L-Cysteinyl-tRNA(Cys) + 30 L-Glutaminyl-tRNA(Gln) + 45 Glycyl-tRNA(Gly) + 21 L-Histidyl-tRNA(His) + 57 L-Isoleucyl-tRNA(Ile) + 124 L-Leucyl-tRNA(Leu) + 39 L-Lysine-tRNA (Lys) + 18 L-Methionyl-tRNA (Met) + 67 L-Phenylalanyl-tRNA(Phe) + 27 L-Prolyl-tRNA(Pro) + 86 L-Seryl-tRNA(Ser) + 40 L-Threonyl-tRNA(Thr) + 14 L-Tryptophanyl-tRNA(Trp) + 51 L-Valyl-tRNA(Val) + 39 L-Aspartyl-tRNA(Asp) + 32 L-Glutamyl-tRNA(Glu) → 3374 H+ + 3374 Phosphate + 1687 ADP + 1687 GDP + 31 tRNA(Tyr) + 37 tRNA(Ala) + 18 tRNA(Arg) + 54 tRNA(Asn) + 13 tRNA(Cys) + 30 tRNA(Gln) + 45 tRNA(Gly) + 21 tRNA(His) + 57 tRNA(Ile) + 124 tRNA(Leu) + 39 tRNA(Lys) + 18 tRNA(Met) + 67 tRNA(Phe) + 27 tRNA(Pro) + 86 tRNA(Ser) + 40 tRNA(Thr) + 14 tRNA(Trp) + 51 tRNA(Val) + 39 tRNA(Asp) + 32 tRNA (Glu) + AT250_GQ_6805290_peptide  (cytoplasm)

17068. r_PAS_FragB_0027_peptide_translation
   3606 H2O + 1803 ATP + 1803 GTP + 26 L-Tyrosyl-tRNA(Tyr) + 40 L-Alanyl-tRNA(Ala) + 32 L-Arginyl-tRNA(Arg) + 43 L-Asparaginyl-tRNA(Asn) + 11 L-Cysteinyl-tRNA(Cys) + 31 L-Glutaminyl-tRNA(Gln) + 34 Glycyl-tRNA(Gly) + 11 L-Histidyl-tRNA(His) + 61 L-Isoleucyl-tRNA(Ile) + 111 L-Leucyl-tRNA(Leu) + 78 L-Lysine-tRNA (Lys) + 24 L-Methionyl-tRNA (Met) + 38 L-Phenylalanyl-tRNA(Phe) + 32 L-Prolyl-tRNA(Pro) + 86 L-Seryl-tRNA(Ser) + 40 L-Threonyl-tRNA(Thr) + 7 L-Tryptophanyl-tRNA(Trp) + 56 L-Valyl-tRNA(Val) + 64 L-Aspartyl-tRNA(Asp) + 76 L-Glutamyl-tRNA(Glu) → 3606 H+ + 3606 Phosphate + 1803 ADP + 1803 GDP + 26 tRNA(Tyr) + 40 tRNA(Ala) + 32 tRNA(Arg) + 43 tRNA(Asn) + 11 tRNA(Cys) + 31 tRNA(Gln) + 34 tRNA(Gly) + 11 tRNA(His) + 61 tRNA(Ile) + 111 tRNA(Leu) + 78 tRNA(Lys) + 24 tRNA(Met) + 38 tRNA(Phe) + 32 tRNA(Pro) + 86 tRNA(Ser) + 40 tRNA(Thr) + 7 tRNA(Trp) + 56 tRNA(Val) + 64 tRNA(Asp) + 76 tRNA (Glu) + PAS_FragB_0027_peptide  (cytoplasm)

17069. r_PAS_FragB_0049_peptide_translation
   2994 H2O + 1497 ATP + 1497 GTP + 35 L-Tyrosyl-tRNA(Tyr) + 41 L-Alanyl-tRNA(Ala) + 33 L-Arginyl-tRNA(Arg) + 35 L-Asparaginyl-tRNA(Asn) + 9 L-Cysteinyl-tRNA(Cys) + 50 L-Glutaminyl-tRNA(Gln) + 25 Glycyl-tRNA(Gly) + 25 L-Histidyl-tRNA(His) + 41 L-Isoleucyl-tRNA(Ile) + 51 L-Leucyl-tRNA(Leu) + 39 L-Lysine-tRNA (Lys) + 12 L-Methionyl-tRNA (Met) + 17 L-Phenylalanyl-tRNA(Phe) + 76 L-Prolyl-tRNA(Pro) + 82 L-Seryl-tRNA(Ser) + 37 L-Threonyl-tRNA(Thr) + 4 L-Tryptophanyl-tRNA(Trp) + 39 L-Valyl-tRNA(Val) + 47 L-Aspartyl-tRNA(Asp) + 50 L-Glutamyl-tRNA(Glu) → 2994 H+ + 2994 Phosphate + 1497 ADP + 1497 GDP + 35 tRNA(Tyr) + 41 tRNA(Ala) + 33 tRNA(Arg) + 35 tRNA(Asn) + 9 tRNA(Cys) + 50 tRNA(Gln) + 25 tRNA(Gly) + 25 tRNA(His) + 41 tRNA(Ile) + 51 tRNA(Leu) + 39 tRNA(Lys) + 12 tRNA(Met) + 17 tRNA(Phe) + 76 tRNA(Pro) + 82 tRNA(Ser) + 37 tRNA(Thr) + 4 tRNA(Trp) + 39 tRNA(Val) + 47 tRNA(Asp) + 50 tRNA (Glu) + PAS_FragB_0049_peptide  (cytoplasm)

17070. r_PAS_FragB_0071_peptide_translation
   2358 H2O + 1179 ATP + 1179 GTP + 17 L-Tyrosyl-tRNA(Tyr) + 46 L-Alanyl-tRNA(Ala) + 24 L-Arginyl-tRNA(Arg) + 24 L-Asparaginyl-tRNA(Asn) + 6 L-Cysteinyl-tRNA(Cys) + 16 L-Glutaminyl-tRNA(Gln) + 36 Glycyl-tRNA(Gly) + 15 L-Histidyl-tRNA(His) + 45 L-Isoleucyl-tRNA(Ile) + 73 L-Leucyl-tRNA(Leu) + 18 L-Lysine-tRNA (Lys) + 12 L-Methionyl-tRNA (Met) + 39 L-Phenylalanyl-tRNA(Phe) + 19 L-Prolyl-tRNA(Pro) + 56 L-Seryl-tRNA(Ser) + 34 L-Threonyl-tRNA(Thr) + 15 L-Tryptophanyl-tRNA(Trp) + 44 L-Valyl-tRNA(Val) + 18 L-Aspartyl-tRNA(Asp) + 32 L-Glutamyl-tRNA(Glu) → 2358 H+ + 2358 Phosphate + 1179 ADP + 1179 GDP + 17 tRNA(Tyr) + 46 tRNA(Ala) + 24 tRNA(Arg) + 24 tRNA(Asn) + 6 tRNA(Cys) + 16 tRNA(Gln) + 36 tRNA(Gly) + 15 tRNA(His) + 45 tRNA(Ile) + 73 tRNA(Leu) + 18 tRNA(Lys) + 12 tRNA(Met) + 39 tRNA(Phe) + 19 tRNA(Pro) + 56 tRNA(Ser) + 34 tRNA(Thr) + 15 tRNA(Trp) + 44 tRNA(Val) + 18 tRNA(Asp) + 32 tRNA (Glu) + PAS_FragB_0071_peptide  (cytoplasm)

17071. r_PAS_chr1-1_0011_peptide_translation
   2114 H2O + 1057 ATP + 1057 GTP + 21 L-Tyrosyl-tRNA(Tyr) + 21 L-Alanyl-tRNA(Ala) + 16 L-Arginyl-tRNA(Arg) + 38 L-Asparaginyl-tRNA(Asn) + 12 L-Cysteinyl-tRNA(Cys) + 27 L-Glutaminyl-tRNA(Gln) + 27 Glycyl-tRNA(Gly) + 11 L-Histidyl-tRNA(His) + 35 L-Isoleucyl-tRNA(Ile) + 59 L-Leucyl-tRNA(Leu) + 38 L-Lysine-tRNA (Lys) + 4 L-Methionyl-tRNA (Met) + 25 L-Phenylalanyl-tRNA(Phe) + 19 L-Prolyl-tRNA(Pro) + 38 L-Seryl-tRNA(Ser) + 22 L-Threonyl-tRNA(Thr) + 7 L-Tryptophanyl-tRNA(Trp) + 31 L-Valyl-tRNA(Val) + 42 L-Aspartyl-tRNA(Asp) + 35 L-Glutamyl-tRNA(Glu) → 2114 H+ + 2114 Phosphate + 1057 ADP + 1057 GDP + 21 tRNA(Tyr) + 21 tRNA(Ala) + 16 tRNA(Arg) + 38 tRNA(Asn) + 12 tRNA(Cys) + 27 tRNA(Gln) + 27 tRNA(Gly) + 11 tRNA(His) + 35 tRNA(Ile) + 59 tRNA(Leu) + 38 tRNA(Lys) + 4 tRNA(Met) + 25 tRNA(Phe) + 19 tRNA(Pro) + 38 tRNA(Ser) + 22 tRNA(Thr) + 7 tRNA(Trp) + 31 tRNA(Val) + 42 tRNA(Asp) + 35 tRNA (Glu) + PAS_chr1-1_0011_peptide  (cytoplasm)

17072. r_PAS_chr1-1_0023_peptide_translation
   262 H2O + 131 ATP + 131 GTP + 3 L-Tyrosyl-tRNA(Tyr) + L-Alanyl-tRNA(Ala) + 2 L-Arginyl-tRNA(Arg) + L-Cysteinyl-tRNA(Cys) + 2 L-Glutaminyl-tRNA(Gln) + 5 Glycyl-tRNA(Gly) + L-Histidyl-tRNA(His) + 6 L-Isoleucyl-tRNA(Ile) + 5 L-Leucyl-tRNA(Leu) + 8 L-Lysine-tRNA (Lys) + 4 L-Methionyl-tRNA (Met) + 3 L-Phenylalanyl-tRNA(Phe) + 3 L-Prolyl-tRNA(Pro) + 4 L-Seryl-tRNA(Ser) + 2 L-Threonyl-tRNA(Thr) + 11 L-Valyl-tRNA(Val) + L-Aspartyl-tRNA(Asp) + 3 L-Glutamyl-tRNA(Glu) → 262 H+ + 262 Phosphate + 131 ADP + 131 GDP + 3 tRNA(Tyr) + tRNA(Ala) + 2 tRNA(Arg) + tRNA(Cys) + 2 tRNA(Gln) + 5 tRNA(Gly) + tRNA(His) + 6 tRNA(Ile) + 5 tRNA(Leu) + 8 tRNA(Lys) + 4 tRNA(Met) + 3 tRNA(Phe) + 3 tRNA(Pro) + 4 tRNA(Ser) + 2 tRNA(Thr) + 11 tRNA(Val) + tRNA(Asp) + 3 tRNA (Glu) + PAS_chr1-1_0023_peptide  (cytoplasm)

17073. r_PAS_chr1-1_0035_peptide_translation
   2822 H2O + 1411 ATP + 1411 GTP + 20 L-Tyrosyl-tRNA(Tyr) + 32 L-Alanyl-tRNA(Ala) + 33 L-Arginyl-tRNA(Arg) + 52 L-Asparaginyl-tRNA(Asn) + 4 L-Cysteinyl-tRNA(Cys) + 44 L-Glutaminyl-tRNA(Gln) + 24 Glycyl-tRNA(Gly) + 19 L-Histidyl-tRNA(His) + 43 L-Isoleucyl-tRNA(Ile) + 70 L-Leucyl-tRNA(Leu) + 32 L-Lysine-tRNA (Lys) + 6 L-Methionyl-tRNA (Met) + 28 L-Phenylalanyl-tRNA(Phe) + 45 L-Prolyl-tRNA(Pro) + 82 L-Seryl-tRNA(Ser) + 31 L-Threonyl-tRNA(Thr) + 2 L-Tryptophanyl-tRNA(Trp) + 51 L-Valyl-tRNA(Val) + 34 L-Aspartyl-tRNA(Asp) + 53 L-Glutamyl-tRNA(Glu) → 2822 H+ + 2822 Phosphate + 1411 ADP + 1411 GDP + 20 tRNA(Tyr) + 32 tRNA(Ala) + 33 tRNA(Arg) + 52 tRNA(Asn) + 4 tRNA(Cys) + 44 tRNA(Gln) + 24 tRNA(Gly) + 19 tRNA(His) + 43 tRNA(Ile) + 70 tRNA(Leu) + 32 tRNA(Lys) + 6 tRNA(Met) + 28 tRNA(Phe) + 45 tRNA(Pro) + 82 tRNA(Ser) + 31 tRNA(Thr) + 2 tRNA(Trp) + 51 tRNA(Val) + 34 tRNA(Asp) + 53 tRNA (Glu) + PAS_chr1-1_0035_peptide  (cytoplasm)

17074. r_PAS_chr1-1_0036_peptide_translation
   2130 H2O + 1065 ATP + 1065 GTP + 12 L-Tyrosyl-tRNA(Tyr) + 47 L-Alanyl-tRNA(Ala) + 21 L-Arginyl-tRNA(Arg) + 22 L-Asparaginyl-tRNA(Asn) + 2 L-Cysteinyl-tRNA(Cys) + 18 L-Glutaminyl-tRNA(Gln) + 36 Glycyl-tRNA(Gly) + 8 L-Histidyl-tRNA(His) + 40 L-Isoleucyl-tRNA(Ile) + 44 L-Leucyl-tRNA(Leu) + 35 L-Lysine-tRNA (Lys) + 3 L-Methionyl-tRNA (Met) + 23 L-Phenylalanyl-tRNA(Phe) + 19 L-Prolyl-tRNA(Pro) + 38 L-Seryl-tRNA(Ser) + 35 L-Threonyl-tRNA(Thr) + 46 L-Valyl-tRNA(Val) + 33 L-Aspartyl-tRNA(Asp) + 50 L-Glutamyl-tRNA(Glu) → 2130 H+ + 2130 Phosphate + 1065 ADP + 1065 GDP + 12 tRNA(Tyr) + 47 tRNA(Ala) + 21 tRNA(Arg) + 22 tRNA(Asn) + 2 tRNA(Cys) + 18 tRNA(Gln) + 36 tRNA(Gly) + 8 tRNA(His) + 40 tRNA(Ile) + 44 tRNA(Leu) + 35 tRNA(Lys) + 3 tRNA(Met) + 23 tRNA(Phe) + 19 tRNA(Pro) + 38 tRNA(Ser) + 35 tRNA(Thr) + 46 tRNA(Val) + 33 tRNA(Asp) + 50 tRNA (Glu) + PAS_chr1-1_0036_peptide  (cytoplasm)

17075. r_PAS_chr1-1_0048_peptide_translation
   2982 H2O + 1491 ATP + 1491 GTP + 26 L-Tyrosyl-tRNA(Tyr) + 52 L-Alanyl-tRNA(Ala) + 33 L-Arginyl-tRNA(Arg) + 24 L-Asparaginyl-tRNA(Asn) + 15 L-Cysteinyl-tRNA(Cys) + 47 L-Glutaminyl-tRNA(Gln) + 39 Glycyl-tRNA(Gly) + 15 L-Histidyl-tRNA(His) + 47 L-Isoleucyl-tRNA(Ile) + 80 L-Leucyl-tRNA(Leu) + 41 L-Lysine-tRNA (Lys) + 16 L-Methionyl-tRNA (Met) + 43 L-Phenylalanyl-tRNA(Phe) + 30 L-Prolyl-tRNA(Pro) + 61 L-Seryl-tRNA(Ser) + 45 L-Threonyl-tRNA(Thr) + 5 L-Tryptophanyl-tRNA(Trp) + 44 L-Valyl-tRNA(Val) + 40 L-Aspartyl-tRNA(Asp) + 42 L-Glutamyl-tRNA(Glu) → 2982 H+ + 2982 Phosphate + 1491 ADP + 1491 GDP + 26 tRNA(Tyr) + 52 tRNA(Ala) + 33 tRNA(Arg) + 24 tRNA(Asn) + 15 tRNA(Cys) + 47 tRNA(Gln) + 39 tRNA(Gly) + 15 tRNA(His) + 47 tRNA(Ile) + 80 tRNA(Leu) + 41 tRNA(Lys) + 16 tRNA(Met) + 43 tRNA(Phe) + 30 tRNA(Pro) + 61 tRNA(Ser) + 45 tRNA(Thr) + 5 tRNA(Trp) + 44 tRNA(Val) + 40 tRNA(Asp) + 42 tRNA (Glu) + PAS_chr1-1_0048_peptide  (cytoplasm)

17076. r_PAS_chr1-1_0084_peptide_translation
   2122 H2O + 1061 ATP + 1061 GTP + 15 L-Tyrosyl-tRNA(Tyr) + 21 L-Alanyl-tRNA(Ala) + 19 L-Arginyl-tRNA(Arg) + 19 L-Asparaginyl-tRNA(Asn) + 4 L-Cysteinyl-tRNA(Cys) + 29 L-Glutaminyl-tRNA(Gln) + 19 Glycyl-tRNA(Gly) + 14 L-Histidyl-tRNA(His) + 41 L-Isoleucyl-tRNA(Ile) + 55 L-Leucyl-tRNA(Leu) + 37 L-Lysine-tRNA (Lys) + 6 L-Methionyl-tRNA (Met) + 34 L-Phenylalanyl-tRNA(Phe) + 30 L-Prolyl-tRNA(Pro) + 45 L-Seryl-tRNA(Ser) + 26 L-Threonyl-tRNA(Thr) + 6 L-Tryptophanyl-tRNA(Trp) + 26 L-Valyl-tRNA(Val) + 35 L-Aspartyl-tRNA(Asp) + 49 L-Glutamyl-tRNA(Glu) → 2122 H+ + 2122 Phosphate + 1061 ADP + 1061 GDP + 15 tRNA(Tyr) + 21 tRNA(Ala) + 19 tRNA(Arg) + 19 tRNA(Asn) + 4 tRNA(Cys) + 29 tRNA(Gln) + 19 tRNA(Gly) + 14 tRNA(His) + 41 tRNA(Ile) + 55 tRNA(Leu) + 37 tRNA(Lys) + 6 tRNA(Met) + 34 tRNA(Phe) + 30 tRNA(Pro) + 45 tRNA(Ser) + 26 tRNA(Thr) + 6 tRNA(Trp) + 26 tRNA(Val) + 35 tRNA(Asp) + 49 tRNA (Glu) + PAS_chr1-1_0084_peptide  (cytoplasm)

17077. r_PAS_chr1-1_0123_peptide_translation
   3874 H2O + 1937 ATP + 1937 GTP + 43 L-Tyrosyl-tRNA(Tyr) + 65 L-Alanyl-tRNA(Ala) + 40 L-Arginyl-tRNA(Arg) + 32 L-Asparaginyl-tRNA(Asn) + 8 L-Cysteinyl-tRNA(Cys) + 23 L-Glutaminyl-tRNA(Gln) + 80 Glycyl-tRNA(Gly) + 26 L-Histidyl-tRNA(His) + 66 L-Isoleucyl-tRNA(Ile) + 118 L-Leucyl-tRNA(Leu) + 35 L-Lysine-tRNA (Lys) + 17 L-Methionyl-tRNA (Met) + 57 L-Phenylalanyl-tRNA(Phe) + 44 L-Prolyl-tRNA(Pro) + 75 L-Seryl-tRNA(Ser) + 57 L-Threonyl-tRNA(Thr) + 21 L-Tryptophanyl-tRNA(Trp) + 81 L-Valyl-tRNA(Val) + 42 L-Aspartyl-tRNA(Asp) + 38 L-Glutamyl-tRNA(Glu) → 3874 H+ + 3874 Phosphate + 1937 ADP + 1937 GDP + 43 tRNA(Tyr) + 65 tRNA(Ala) + 40 tRNA(Arg) + 32 tRNA(Asn) + 8 tRNA(Cys) + 23 tRNA(Gln) + 80 tRNA(Gly) + 26 tRNA(His) + 66 tRNA(Ile) + 118 tRNA(Leu) + 35 tRNA(Lys) + 17 tRNA(Met) + 57 tRNA(Phe) + 44 tRNA(Pro) + 75 tRNA(Ser) + 57 tRNA(Thr) + 21 tRNA(Trp) + 81 tRNA(Val) + 42 tRNA(Asp) + 38 tRNA (Glu) + PAS_chr1-1_0123_peptide  (cytoplasm)

17078. r_PAS_chr1-1_0150_peptide_translation
   2278 H2O + 1139 ATP + 1139 GTP + 19 L-Tyrosyl-tRNA(Tyr) + 14 L-Alanyl-tRNA(Ala) + 16 L-Arginyl-tRNA(Arg) + 53 L-Asparaginyl-tRNA(Asn) + 5 L-Cysteinyl-tRNA(Cys) + 27 L-Glutaminyl-tRNA(Gln) + 16 Glycyl-tRNA(Gly) + 12 L-Histidyl-tRNA(His) + 40 L-Isoleucyl-tRNA(Ile) + 80 L-Leucyl-tRNA(Leu) + 41 L-Lysine-tRNA (Lys) + 13 L-Methionyl-tRNA (Met) + 26 L-Phenylalanyl-tRNA(Phe) + 22 L-Prolyl-tRNA(Pro) + 46 L-Seryl-tRNA(Ser) + 29 L-Threonyl-tRNA(Thr) + 3 L-Tryptophanyl-tRNA(Trp) + 36 L-Valyl-tRNA(Val) + 35 L-Aspartyl-tRNA(Asp) + 36 L-Glutamyl-tRNA(Glu) → 2278 H+ + 2278 Phosphate + 1139 ADP + 1139 GDP + 19 tRNA(Tyr) + 14 tRNA(Ala) + 16 tRNA(Arg) + 53 tRNA(Asn) + 5 tRNA(Cys) + 27 tRNA(Gln) + 16 tRNA(Gly) + 12 tRNA(His) + 40 tRNA(Ile) + 80 tRNA(Leu) + 41 tRNA(Lys) + 13 tRNA(Met) + 26 tRNA(Phe) + 22 tRNA(Pro) + 46 tRNA(Ser) + 29 tRNA(Thr) + 3 tRNA(Trp) + 36 tRNA(Val) + 35 tRNA(Asp) + 36 tRNA (Glu) + PAS_chr1-1_0150_peptide  (cytoplasm)

17079. r_PAS_chr1-1_0180_peptide_translation
   766 H2O + 383 ATP + 383 GTP + 5 L-Tyrosyl-tRNA(Tyr) + 9 L-Alanyl-tRNA(Ala) + 10 L-Arginyl-tRNA(Arg) + 7 L-Asparaginyl-tRNA(Asn) + L-Cysteinyl-tRNA(Cys) + 7 L-Glutaminyl-tRNA(Gln) + 14 Glycyl-tRNA(Gly) + 5 L-Histidyl-tRNA(His) + 8 L-Isoleucyl-tRNA(Ile) + 29 L-Leucyl-tRNA(Leu) + 11 L-Lysine-tRNA (Lys) + 4 L-Methionyl-tRNA (Met) + 7 L-Phenylalanyl-tRNA(Phe) + 6 L-Prolyl-tRNA(Pro) + 9 L-Seryl-tRNA(Ser) + 12 L-Threonyl-tRNA(Thr) + 6 L-Tryptophanyl-tRNA(Trp) + 15 L-Valyl-tRNA(Val) + 11 L-Aspartyl-tRNA(Asp) + 15 L-Glutamyl-tRNA(Glu) → 766 H+ + 766 Phosphate + 383 ADP + 383 GDP + 5 tRNA(Tyr) + 9 tRNA(Ala) + 10 tRNA(Arg) + 7 tRNA(Asn) + tRNA(Cys) + 7 tRNA(Gln) + 14 tRNA(Gly) + 5 tRNA(His) + 8 tRNA(Ile) + 29 tRNA(Leu) + 11 tRNA(Lys) + 4 tRNA(Met) + 7 tRNA(Phe) + 6 tRNA(Pro) + 9 tRNA(Ser) + 12 tRNA(Thr) + 6 tRNA(Trp) + 15 tRNA(Val) + 11 tRNA(Asp) + 15 tRNA (Glu) + PAS_chr1-1_0180_peptide  (cytoplasm)

17080. r_PAS_chr1-1_0181_peptide_translation
   3618 H2O + 1809 ATP + 1809 GTP + 35 L-Tyrosyl-tRNA(Tyr) + 74 L-Alanyl-tRNA(Ala) + 24 L-Arginyl-tRNA(Arg) + 46 L-Asparaginyl-tRNA(Asn) + 5 L-Cysteinyl-tRNA(Cys) + 21 L-Glutaminyl-tRNA(Gln) + 43 Glycyl-tRNA(Gly) + 18 L-Histidyl-tRNA(His) + 44 L-Isoleucyl-tRNA(Ile) + 85 L-Leucyl-tRNA(Leu) + 61 L-Lysine-tRNA (Lys) + 4 L-Methionyl-tRNA (Met) + 39 L-Phenylalanyl-tRNA(Phe) + 35 L-Prolyl-tRNA(Pro) + 80 L-Seryl-tRNA(Ser) + 47 L-Threonyl-tRNA(Thr) + 19 L-Tryptophanyl-tRNA(Trp) + 86 L-Valyl-tRNA(Val) + 70 L-Aspartyl-tRNA(Asp) + 68 L-Glutamyl-tRNA(Glu) → 3618 H+ + 3618 Phosphate + 1809 ADP + 1809 GDP + 35 tRNA(Tyr) + 74 tRNA(Ala) + 24 tRNA(Arg) + 46 tRNA(Asn) + 5 tRNA(Cys) + 21 tRNA(Gln) + 43 tRNA(Gly) + 18 tRNA(His) + 44 tRNA(Ile) + 85 tRNA(Leu) + 61 tRNA(Lys) + 4 tRNA(Met) + 39 tRNA(Phe) + 35 tRNA(Pro) + 80 tRNA(Ser) + 47 tRNA(Thr) + 19 tRNA(Trp) + 86 tRNA(Val) + 70 tRNA(Asp) + 68 tRNA (Glu) + PAS_chr1-1_0181_peptide  (cytoplasm)

17081. r_PAS_chr1-1_0237_peptide_translation
   1494 H2O + 747 ATP + 747 GTP + 5 L-Tyrosyl-tRNA(Tyr) + 18 L-Alanyl-tRNA(Ala) + 13 L-Arginyl-tRNA(Arg) + 16 L-Asparaginyl-tRNA(Asn) + 6 L-Cysteinyl-tRNA(Cys) + 14 L-Glutaminyl-tRNA(Gln) + 21 Glycyl-tRNA(Gly) + 9 L-Histidyl-tRNA(His) + 28 L-Isoleucyl-tRNA(Ile) + 46 L-Leucyl-tRNA(Leu) + 26 L-Lysine-tRNA (Lys) + 6 L-Methionyl-tRNA (Met) + 17 L-Phenylalanyl-tRNA(Phe) + 14 L-Prolyl-tRNA(Pro) + 33 L-Seryl-tRNA(Ser) + 17 L-Threonyl-tRNA(Thr) + 2 L-Tryptophanyl-tRNA(Trp) + 23 L-Valyl-tRNA(Val) + 23 L-Aspartyl-tRNA(Asp) + 36 L-Glutamyl-tRNA(Glu) → 1494 H+ + 1494 Phosphate + 747 ADP + 747 GDP + 5 tRNA(Tyr) + 18 tRNA(Ala) + 13 tRNA(Arg) + 16 tRNA(Asn) + 6 tRNA(Cys) + 14 tRNA(Gln) + 21 tRNA(Gly) + 9 tRNA(His) + 28 tRNA(Ile) + 46 tRNA(Leu) + 26 tRNA(Lys) + 6 tRNA(Met) + 17 tRNA(Phe) + 14 tRNA(Pro) + 33 tRNA(Ser) + 17 tRNA(Thr) + 2 tRNA(Trp) + 23 tRNA(Val) + 23 tRNA(Asp) + 36 tRNA (Glu) + PAS_chr1-1_0237_peptide  (cytoplasm)

17082. r_PAS_chr1-1_0294_peptide_translation
   4830 H2O + 2415 ATP + 2415 GTP + 41 L-Tyrosyl-tRNA(Tyr) + 86 L-Alanyl-tRNA(Ala) + 57 L-Arginyl-tRNA(Arg) + 53 L-Asparaginyl-tRNA(Asn) + 13 L-Cysteinyl-tRNA(Cys) + 61 L-Glutaminyl-tRNA(Gln) + 61 Glycyl-tRNA(Gly) + 27 L-Histidyl-tRNA(His) + 79 L-Isoleucyl-tRNA(Ile) + 121 L-Leucyl-tRNA(Leu) + 82 L-Lysine-tRNA (Lys) + 14 L-Methionyl-tRNA (Met) + 55 L-Phenylalanyl-tRNA(Phe) + 42 L-Prolyl-tRNA(Pro) + 81 L-Seryl-tRNA(Ser) + 72 L-Threonyl-tRNA(Thr) + 19 L-Tryptophanyl-tRNA(Trp) + 85 L-Valyl-tRNA(Val) + 78 L-Aspartyl-tRNA(Asp) + 80 L-Glutamyl-tRNA(Glu) → 4830 H+ + 4830 Phosphate + 2415 ADP + 2415 GDP + 41 tRNA(Tyr) + 86 tRNA(Ala) + 57 tRNA(Arg) + 53 tRNA(Asn) + 13 tRNA(Cys) + 61 tRNA(Gln) + 61 tRNA(Gly) + 27 tRNA(His) + 79 tRNA(Ile) + 121 tRNA(Leu) + 82 tRNA(Lys) + 14 tRNA(Met) + 55 tRNA(Phe) + 42 tRNA(Pro) + 81 tRNA(Ser) + 72 tRNA(Thr) + 19 tRNA(Trp) + 85 tRNA(Val) + 78 tRNA(Asp) + 80 tRNA (Glu) + PAS_chr1-1_0294_peptide  (cytoplasm)

17083. r_PAS_chr1-1_0367_peptide_translation
   1410 H2O + 705 ATP + 705 GTP + 10 L-Tyrosyl-tRNA(Tyr) + 15 L-Alanyl-tRNA(Ala) + 10 L-Arginyl-tRNA(Arg) + 18 L-Asparaginyl-tRNA(Asn) + 4 L-Cysteinyl-tRNA(Cys) + 18 L-Glutaminyl-tRNA(Gln) + 26 Glycyl-tRNA(Gly) + 4 L-Histidyl-tRNA(His) + 16 L-Isoleucyl-tRNA(Ile) + 33 L-Leucyl-tRNA(Leu) + 31 L-Lysine-tRNA (Lys) + 9 L-Methionyl-tRNA (Met) + 18 L-Phenylalanyl-tRNA(Phe) + 23 L-Prolyl-tRNA(Pro) + 33 L-Seryl-tRNA(Ser) + 23 L-Threonyl-tRNA(Thr) + L-Tryptophanyl-tRNA(Trp) + 20 L-Valyl-tRNA(Val) + 18 L-Aspartyl-tRNA(Asp) + 22 L-Glutamyl-tRNA(Glu) → 1410 H+ + 1410 Phosphate + 705 ADP + 705 GDP + 10 tRNA(Tyr) + 15 tRNA(Ala) + 10 tRNA(Arg) + 18 tRNA(Asn) + 4 tRNA(Cys) + 18 tRNA(Gln) + 26 tRNA(Gly) + 4 tRNA(His) + 16 tRNA(Ile) + 33 tRNA(Leu) + 31 tRNA(Lys) + 9 tRNA(Met) + 18 tRNA(Phe) + 23 tRNA(Pro) + 33 tRNA(Ser) + 23 tRNA(Thr) + tRNA(Trp) + 20 tRNA(Val) + 18 tRNA(Asp) + 22 tRNA (Glu) + PAS_chr1-1_0367_peptide  (cytoplasm)

17084. r_PAS_chr1-1_0437_peptide_translation
   994 H2O + 497 ATP + 497 GTP + 10 L-Tyrosyl-tRNA(Tyr) + 16 L-Alanyl-tRNA(Ala) + 8 L-Arginyl-tRNA(Arg) + 13 L-Asparaginyl-tRNA(Asn) + 4 L-Cysteinyl-tRNA(Cys) + 12 L-Glutaminyl-tRNA(Gln) + 11 Glycyl-tRNA(Gly) + 7 L-Histidyl-tRNA(His) + 18 L-Isoleucyl-tRNA(Ile) + 19 L-Leucyl-tRNA(Leu) + 17 L-Lysine-tRNA (Lys) + 5 L-Methionyl-tRNA (Met) + 13 L-Phenylalanyl-tRNA(Phe) + 17 L-Prolyl-tRNA(Pro) + 20 L-Seryl-tRNA(Ser) + 16 L-Threonyl-tRNA(Thr) + 4 L-Tryptophanyl-tRNA(Trp) + 10 L-Valyl-tRNA(Val) + 16 L-Aspartyl-tRNA(Asp) + 12 L-Glutamyl-tRNA(Glu) → 994 H+ + 994 Phosphate + 497 ADP + 497 GDP + 10 tRNA(Tyr) + 16 tRNA(Ala) + 8 tRNA(Arg) + 13 tRNA(Asn) + 4 tRNA(Cys) + 12 tRNA(Gln) + 11 tRNA(Gly) + 7 tRNA(His) + 18 tRNA(Ile) + 19 tRNA(Leu) + 17 tRNA(Lys) + 5 tRNA(Met) + 13 tRNA(Phe) + 17 tRNA(Pro) + 20 tRNA(Ser) + 16 tRNA(Thr) + 4 tRNA(Trp) + 10 tRNA(Val) + 16 tRNA(Asp) + 12 tRNA (Glu) + PAS_chr1-1_0437_peptide  (cytoplasm)

17085. r_PAS_chr1-1_0491_peptide_translation
   478 H2O + 239 ATP + 239 GTP + 5 L-Tyrosyl-tRNA(Tyr) + 5 L-Alanyl-tRNA(Ala) + 2 L-Arginyl-tRNA(Arg) + 6 L-Asparaginyl-tRNA(Asn) + 2 L-Cysteinyl-tRNA(Cys) + 4 L-Glutaminyl-tRNA(Gln) + 5 Glycyl-tRNA(Gly) + 4 L-Histidyl-tRNA(His) + 10 L-Isoleucyl-tRNA(Ile) + 11 L-Leucyl-tRNA(Leu) + 9 L-Lysine-tRNA (Lys) + 3 L-Methionyl-tRNA (Met) + 12 L-Phenylalanyl-tRNA(Phe) + 7 L-Prolyl-tRNA(Pro) + 12 L-Seryl-tRNA(Ser) + 8 L-Threonyl-tRNA(Thr) + 2 L-Tryptophanyl-tRNA(Trp) + 6 L-Valyl-tRNA(Val) + 3 L-Aspartyl-tRNA(Asp) + 3 L-Glutamyl-tRNA(Glu) → 478 H+ + 478 Phosphate + 239 ADP + 239 GDP + 5 tRNA(Tyr) + 5 tRNA(Ala) + 2 tRNA(Arg) + 6 tRNA(Asn) + 2 tRNA(Cys) + 4 tRNA(Gln) + 5 tRNA(Gly) + 4 tRNA(His) + 10 tRNA(Ile) + 11 tRNA(Leu) + 9 tRNA(Lys) + 3 tRNA(Met) + 12 tRNA(Phe) + 7 tRNA(Pro) + 12 tRNA(Ser) + 8 tRNA(Thr) + 2 tRNA(Trp) + 6 tRNA(Val) + 3 tRNA(Asp) + 3 tRNA (Glu) + PAS_chr1-1_0491_peptide  (cytoplasm)

17086. r_PAS_chr1-3_0053_peptide_translation
   1442 H2O + 721 ATP + 721 GTP + 13 L-Tyrosyl-tRNA(Tyr) + 23 L-Alanyl-tRNA(Ala) + 26 L-Arginyl-tRNA(Arg) + 18 L-Asparaginyl-tRNA(Asn) + 16 L-Cysteinyl-tRNA(Cys) + 11 L-Glutaminyl-tRNA(Gln) + 15 Glycyl-tRNA(Gly) + 9 L-Histidyl-tRNA(His) + 11 L-Isoleucyl-tRNA(Ile) + 36 L-Leucyl-tRNA(Leu) + 28 L-Lysine-tRNA (Lys) + 8 L-Methionyl-tRNA (Met) + 16 L-Phenylalanyl-tRNA(Phe) + 12 L-Prolyl-tRNA(Pro) + 30 L-Seryl-tRNA(Ser) + 12 L-Threonyl-tRNA(Thr) + 7 L-Tryptophanyl-tRNA(Trp) + 19 L-Valyl-tRNA(Val) + 23 L-Aspartyl-tRNA(Asp) + 27 L-Glutamyl-tRNA(Glu) → 1442 H+ + 1442 Phosphate + 721 ADP + 721 GDP + 13 tRNA(Tyr) + 23 tRNA(Ala) + 26 tRNA(Arg) + 18 tRNA(Asn) + 16 tRNA(Cys) + 11 tRNA(Gln) + 15 tRNA(Gly) + 9 tRNA(His) + 11 tRNA(Ile) + 36 tRNA(Leu) + 28 tRNA(Lys) + 8 tRNA(Met) + 16 tRNA(Phe) + 12 tRNA(Pro) + 30 tRNA(Ser) + 12 tRNA(Thr) + 7 tRNA(Trp) + 19 tRNA(Val) + 23 tRNA(Asp) + 27 tRNA (Glu) + PAS_chr1-3_0053_peptide  (cytoplasm)

17087. r_PAS_chr1-3_0057_peptide_translation
   1162 H2O + 581 ATP + 581 GTP + 6 L-Tyrosyl-tRNA(Tyr) + 24 L-Alanyl-tRNA(Ala) + 10 L-Arginyl-tRNA(Arg) + 12 L-Asparaginyl-tRNA(Asn) + 5 L-Cysteinyl-tRNA(Cys) + 9 L-Glutaminyl-tRNA(Gln) + 23 Glycyl-tRNA(Gly) + 9 L-Histidyl-tRNA(His) + 20 L-Isoleucyl-tRNA(Ile) + 18 L-Leucyl-tRNA(Leu) + 20 L-Lysine-tRNA (Lys) + 2 L-Methionyl-tRNA (Met) + 7 L-Phenylalanyl-tRNA(Phe) + 10 L-Prolyl-tRNA(Pro) + 26 L-Seryl-tRNA(Ser) + 11 L-Threonyl-tRNA(Thr) + 15 L-Tryptophanyl-tRNA(Trp) + 25 L-Valyl-tRNA(Val) + 21 L-Aspartyl-tRNA(Asp) + 17 L-Glutamyl-tRNA(Glu) → 1162 H+ + 1162 Phosphate + 581 ADP + 581 GDP + 6 tRNA(Tyr) + 24 tRNA(Ala) + 10 tRNA(Arg) + 12 tRNA(Asn) + 5 tRNA(Cys) + 9 tRNA(Gln) + 23 tRNA(Gly) + 9 tRNA(His) + 20 tRNA(Ile) + 18 tRNA(Leu) + 20 tRNA(Lys) + 2 tRNA(Met) + 7 tRNA(Phe) + 10 tRNA(Pro) + 26 tRNA(Ser) + 11 tRNA(Thr) + 15 tRNA(Trp) + 25 tRNA(Val) + 21 tRNA(Asp) + 17 tRNA (Glu) + PAS_chr1-3_0057_peptide  (cytoplasm)

17088. r_PAS_chr1-3_0080_peptide_translation
   766 H2O + 383 ATP + 383 GTP + 7 L-Tyrosyl-tRNA(Tyr) + 8 L-Alanyl-tRNA(Ala) + 6 L-Arginyl-tRNA(Arg) + 15 L-Asparaginyl-tRNA(Asn) + 2 L-Cysteinyl-tRNA(Cys) + 5 L-Glutaminyl-tRNA(Gln) + 11 Glycyl-tRNA(Gly) + 13 L-Isoleucyl-tRNA(Ile) + 21 L-Leucyl-tRNA(Leu) + 18 L-Lysine-tRNA (Lys) + 5 L-Methionyl-tRNA (Met) + 10 L-Phenylalanyl-tRNA(Phe) + 6 L-Prolyl-tRNA(Pro) + 9 L-Seryl-tRNA(Ser) + 9 L-Threonyl-tRNA(Thr) + L-Tryptophanyl-tRNA(Trp) + 15 L-Valyl-tRNA(Val) + 14 L-Aspartyl-tRNA(Asp) + 16 L-Glutamyl-tRNA(Glu) → 766 H+ + 766 Phosphate + 383 ADP + 383 GDP + 7 tRNA(Tyr) + 8 tRNA(Ala) + 6 tRNA(Arg) + 15 tRNA(Asn) + 2 tRNA(Cys) + 5 tRNA(Gln) + 11 tRNA(Gly) + 13 tRNA(Ile) + 21 tRNA(Leu) + 18 tRNA(Lys) + 5 tRNA(Met) + 10 tRNA(Phe) + 6 tRNA(Pro) + 9 tRNA(Ser) + 9 tRNA(Thr) + tRNA(Trp) + 15 tRNA(Val) + 14 tRNA(Asp) + 16 tRNA (Glu) + PAS_chr1-3_0080_peptide  (cytoplasm)

17089. r_PAS_chr1-3_0091_peptide_translation
   962 H2O + 481 ATP + 481 GTP + 8 L-Tyrosyl-tRNA(Tyr) + 13 L-Alanyl-tRNA(Ala) + 14 L-Arginyl-tRNA(Arg) + 20 L-Asparaginyl-tRNA(Asn) + 3 L-Cysteinyl-tRNA(Cys) + 9 L-Glutaminyl-tRNA(Gln) + 13 Glycyl-tRNA(Gly) + 5 L-Histidyl-tRNA(His) + 18 L-Isoleucyl-tRNA(Ile) + 21 L-Leucyl-tRNA(Leu) + 10 L-Lysine-tRNA (Lys) + 6 L-Methionyl-tRNA (Met) + 14 L-Phenylalanyl-tRNA(Phe) + 8 L-Prolyl-tRNA(Pro) + 20 L-Seryl-tRNA(Ser) + 14 L-Threonyl-tRNA(Thr) + 2 L-Tryptophanyl-tRNA(Trp) + 13 L-Valyl-tRNA(Val) + 12 L-Aspartyl-tRNA(Asp) + 17 L-Glutamyl-tRNA(Glu) → 962 H+ + 962 Phosphate + 481 ADP + 481 GDP + 8 tRNA(Tyr) + 13 tRNA(Ala) + 14 tRNA(Arg) + 20 tRNA(Asn) + 3 tRNA(Cys) + 9 tRNA(Gln) + 13 tRNA(Gly) + 5 tRNA(His) + 18 tRNA(Ile) + 21 tRNA(Leu) + 10 tRNA(Lys) + 6 tRNA(Met) + 14 tRNA(Phe) + 8 tRNA(Pro) + 20 tRNA(Ser) + 14 tRNA(Thr) + 2 tRNA(Trp) + 13 tRNA(Val) + 12 tRNA(Asp) + 17 tRNA (Glu) + PAS_chr1-3_0091_peptide  (cytoplasm)

17090. r_PAS_chr1-3_0140_peptide_translation
   614 H2O + 307 ATP + 307 GTP + 9 L-Tyrosyl-tRNA(Tyr) + 7 L-Alanyl-tRNA(Ala) + 8 L-Arginyl-tRNA(Arg) + 5 L-Asparaginyl-tRNA(Asn) + 2 L-Cysteinyl-tRNA(Cys) + 9 L-Glutaminyl-tRNA(Gln) + 5 Glycyl-tRNA(Gly) + 3 L-Histidyl-tRNA(His) + 13 L-Isoleucyl-tRNA(Ile) + 21 L-Leucyl-tRNA(Leu) + 15 L-Lysine-tRNA (Lys) + 5 L-Methionyl-tRNA (Met) + 5 L-Phenylalanyl-tRNA(Phe) + 6 L-Seryl-tRNA(Ser) + 5 L-Threonyl-tRNA(Thr) + L-Tryptophanyl-tRNA(Trp) + 10 L-Valyl-tRNA(Val) + 11 L-Aspartyl-tRNA(Asp) + 13 L-Glutamyl-tRNA(Glu) → 614 H+ + 614 Phosphate + 307 ADP + 307 GDP + 9 tRNA(Tyr) + 7 tRNA(Ala) + 8 tRNA(Arg) + 5 tRNA(Asn) + 2 tRNA(Cys) + 9 tRNA(Gln) + 5 tRNA(Gly) + 3 tRNA(His) + 13 tRNA(Ile) + 21 tRNA(Leu) + 15 tRNA(Lys) + 5 tRNA(Met) + 5 tRNA(Phe) + 6 tRNA(Ser) + 5 tRNA(Thr) + tRNA(Trp) + 10 tRNA(Val) + 11 tRNA(Asp) + 13 tRNA (Glu) + PAS_chr1-3_0140_peptide  (cytoplasm)

17091. r_PAS_chr1-3_0161_peptide_translation
   534 H2O + 267 ATP + 267 GTP + 3 L-Tyrosyl-tRNA(Tyr) + 4 L-Alanyl-tRNA(Ala) + 8 L-Arginyl-tRNA(Arg) + 8 L-Asparaginyl-tRNA(Asn) + 5 L-Glutaminyl-tRNA(Gln) + 3 Glycyl-tRNA(Gly) + 2 L-Histidyl-tRNA(His) + 3 L-Isoleucyl-tRNA(Ile) + 18 L-Leucyl-tRNA(Leu) + 11 L-Lysine-tRNA (Lys) + 9 L-Methionyl-tRNA (Met) + 8 L-Phenylalanyl-tRNA(Phe) + 2 L-Prolyl-tRNA(Pro) + 19 L-Seryl-tRNA(Ser) + 7 L-Threonyl-tRNA(Thr) + 5 L-Tryptophanyl-tRNA(Trp) + 4 L-Valyl-tRNA(Val) + 8 L-Aspartyl-tRNA(Asp) + 6 L-Glutamyl-tRNA(Glu) → 534 H+ + 534 Phosphate + 267 ADP + 267 GDP + 3 tRNA(Tyr) + 4 tRNA(Ala) + 8 tRNA(Arg) + 8 tRNA(Asn) + 5 tRNA(Gln) + 3 tRNA(Gly) + 2 tRNA(His) + 3 tRNA(Ile) + 18 tRNA(Leu) + 11 tRNA(Lys) + 9 tRNA(Met) + 8 tRNA(Phe) + 2 tRNA(Pro) + 19 tRNA(Ser) + 7 tRNA(Thr) + 5 tRNA(Trp) + 4 tRNA(Val) + 8 tRNA(Asp) + 6 tRNA (Glu) + PAS_chr1-3_0161_peptide  (cytoplasm)

17092. r_PAS_chr1-3_0202_peptide_translation
   1918 H2O + 959 ATP + 959 GTP + 17 L-Tyrosyl-tRNA(Tyr) + 31 L-Alanyl-tRNA(Ala) + 15 L-Arginyl-tRNA(Arg) + 10 L-Asparaginyl-tRNA(Asn) + 3 L-Cysteinyl-tRNA(Cys) + 22 L-Glutaminyl-tRNA(Gln) + 41 Glycyl-tRNA(Gly) + 3 L-Histidyl-tRNA(His) + 35 L-Isoleucyl-tRNA(Ile) + 60 L-Leucyl-tRNA(Leu) + 23 L-Lysine-tRNA (Lys) + 17 L-Methionyl-tRNA (Met) + 33 L-Phenylalanyl-tRNA(Phe) + 24 L-Prolyl-tRNA(Pro) + 36 L-Seryl-tRNA(Ser) + 32 L-Threonyl-tRNA(Thr) + 5 L-Tryptophanyl-tRNA(Trp) + 39 L-Valyl-tRNA(Val) + 15 L-Aspartyl-tRNA(Asp) + 18 L-Glutamyl-tRNA(Glu) → 1918 H+ + 1918 Phosphate + 959 ADP + 959 GDP + 17 tRNA(Tyr) + 31 tRNA(Ala) + 15 tRNA(Arg) + 10 tRNA(Asn) + 3 tRNA(Cys) + 22 tRNA(Gln) + 41 tRNA(Gly) + 3 tRNA(His) + 35 tRNA(Ile) + 60 tRNA(Leu) + 23 tRNA(Lys) + 17 tRNA(Met) + 33 tRNA(Phe) + 24 tRNA(Pro) + 36 tRNA(Ser) + 32 tRNA(Thr) + 5 tRNA(Trp) + 39 tRNA(Val) + 15 tRNA(Asp) + 18 tRNA (Glu) + PAS_chr1-3_0202_peptide  (cytoplasm)

17093. r_PAS_chr1-3_0209_peptide_translation
   1086 H2O + 543 ATP + 543 GTP + 10 L-Tyrosyl-tRNA(Tyr) + 16 L-Alanyl-tRNA(Ala) + 9 L-Arginyl-tRNA(Arg) + 22 L-Asparaginyl-tRNA(Asn) + L-Cysteinyl-tRNA(Cys) + 28 L-Glutaminyl-tRNA(Gln) + 9 Glycyl-tRNA(Gly) + L-Histidyl-tRNA(His) + 24 L-Isoleucyl-tRNA(Ile) + 35 L-Leucyl-tRNA(Leu) + 17 L-Lysine-tRNA (Lys) + 7 L-Methionyl-tRNA (Met) + 13 L-Phenylalanyl-tRNA(Phe) + 3 L-Prolyl-tRNA(Pro) + 13 L-Seryl-tRNA(Ser) + 5 L-Threonyl-tRNA(Thr) + 2 L-Tryptophanyl-tRNA(Trp) + 12 L-Valyl-tRNA(Val) + 18 L-Aspartyl-tRNA(Asp) + 26 L-Glutamyl-tRNA(Glu) → 1086 H+ + 1086 Phosphate + 543 ADP + 543 GDP + 10 tRNA(Tyr) + 16 tRNA(Ala) + 9 tRNA(Arg) + 22 tRNA(Asn) + tRNA(Cys) + 28 tRNA(Gln) + 9 tRNA(Gly) + tRNA(His) + 24 tRNA(Ile) + 35 tRNA(Leu) + 17 tRNA(Lys) + 7 tRNA(Met) + 13 tRNA(Phe) + 3 tRNA(Pro) + 13 tRNA(Ser) + 5 tRNA(Thr) + 2 tRNA(Trp) + 12 tRNA(Val) + 18 tRNA(Asp) + 26 tRNA (Glu) + PAS_chr1-3_0209_peptide  (cytoplasm)

17094. r_PAS_chr1-3_0236_peptide_translation
   762 H2O + 381 ATP + 381 GTP + 11 L-Tyrosyl-tRNA(Tyr) + 9 L-Alanyl-tRNA(Ala) + 10 L-Arginyl-tRNA(Arg) + 3 L-Asparaginyl-tRNA(Asn) + 3 L-Cysteinyl-tRNA(Cys) + 10 L-Glutaminyl-tRNA(Gln) + 6 Glycyl-tRNA(Gly) + 4 L-Histidyl-tRNA(His) + 13 L-Isoleucyl-tRNA(Ile) + 27 L-Leucyl-tRNA(Leu) + 11 L-Lysine-tRNA (Lys) + 6 L-Methionyl-tRNA (Met) + 16 L-Phenylalanyl-tRNA(Phe) + 10 L-Prolyl-tRNA(Pro) + 10 L-Seryl-tRNA(Ser) + 5 L-Threonyl-tRNA(Thr) + 5 L-Tryptophanyl-tRNA(Trp) + 12 L-Valyl-tRNA(Val) + 11 L-Aspartyl-tRNA(Asp) + 8 L-Glutamyl-tRNA(Glu) → 762 H+ + 762 Phosphate + 381 ADP + 381 GDP + 11 tRNA(Tyr) + 9 tRNA(Ala) + 10 tRNA(Arg) + 3 tRNA(Asn) + 3 tRNA(Cys) + 10 tRNA(Gln) + 6 tRNA(Gly) + 4 tRNA(His) + 13 tRNA(Ile) + 27 tRNA(Leu) + 11 tRNA(Lys) + 6 tRNA(Met) + 16 tRNA(Phe) + 10 tRNA(Pro) + 10 tRNA(Ser) + 5 tRNA(Thr) + 5 tRNA(Trp) + 12 tRNA(Val) + 11 tRNA(Asp) + 8 tRNA (Glu) + PAS_chr1-3_0236_peptide  (cytoplasm)

17095. r_PAS_chr1-4_0010_peptide_translation
   2686 H2O + 1343 ATP + 1343 GTP + 20 L-Tyrosyl-tRNA(Tyr) + 38 L-Alanyl-tRNA(Ala) + 31 L-Arginyl-tRNA(Arg) + 34 L-Asparaginyl-tRNA(Asn) + 9 L-Cysteinyl-tRNA(Cys) + 27 L-Glutaminyl-tRNA(Gln) + 15 Glycyl-tRNA(Gly) + 8 L-Histidyl-tRNA(His) + 58 L-Isoleucyl-tRNA(Ile) + 84 L-Leucyl-tRNA(Leu) + 43 L-Lysine-tRNA (Lys) + 15 L-Methionyl-tRNA (Met) + 23 L-Phenylalanyl-tRNA(Phe) + 31 L-Prolyl-tRNA(Pro) + 56 L-Seryl-tRNA(Ser) + 35 L-Threonyl-tRNA(Thr) + 3 L-Tryptophanyl-tRNA(Trp) + 51 L-Valyl-tRNA(Val) + 40 L-Aspartyl-tRNA(Asp) + 50 L-Glutamyl-tRNA(Glu) → 2686 H+ + 2686 Phosphate + 1343 ADP + 1343 GDP + 20 tRNA(Tyr) + 38 tRNA(Ala) + 31 tRNA(Arg) + 34 tRNA(Asn) + 9 tRNA(Cys) + 27 tRNA(Gln) + 15 tRNA(Gly) + 8 tRNA(His) + 58 tRNA(Ile) + 84 tRNA(Leu) + 43 tRNA(Lys) + 15 tRNA(Met) + 23 tRNA(Phe) + 31 tRNA(Pro) + 56 tRNA(Ser) + 35 tRNA(Thr) + 3 tRNA(Trp) + 51 tRNA(Val) + 40 tRNA(Asp) + 50 tRNA (Glu) + PAS_chr1-4_0010_peptide  (cytoplasm)

17096. r_PAS_chr1-4_0034_peptide_translation
   1246 H2O + 623 ATP + 623 GTP + 15 L-Tyrosyl-tRNA(Tyr) + 12 L-Alanyl-tRNA(Ala) + 16 L-Arginyl-tRNA(Arg) + 17 L-Asparaginyl-tRNA(Asn) + 5 L-Cysteinyl-tRNA(Cys) + 12 L-Glutaminyl-tRNA(Gln) + 14 Glycyl-tRNA(Gly) + 9 L-Histidyl-tRNA(His) + 26 L-Isoleucyl-tRNA(Ile) + 28 L-Leucyl-tRNA(Leu) + 16 L-Lysine-tRNA (Lys) + 9 L-Methionyl-tRNA (Met) + 17 L-Phenylalanyl-tRNA(Phe) + 19 L-Prolyl-tRNA(Pro) + 21 L-Seryl-tRNA(Ser) + 11 L-Threonyl-tRNA(Thr) + 3 L-Tryptophanyl-tRNA(Trp) + 20 L-Valyl-tRNA(Val) + 16 L-Aspartyl-tRNA(Asp) + 25 L-Glutamyl-tRNA(Glu) → 1246 H+ + 1246 Phosphate + 623 ADP + 623 GDP + 15 tRNA(Tyr) + 12 tRNA(Ala) + 16 tRNA(Arg) + 17 tRNA(Asn) + 5 tRNA(Cys) + 12 tRNA(Gln) + 14 tRNA(Gly) + 9 tRNA(His) + 26 tRNA(Ile) + 28 tRNA(Leu) + 16 tRNA(Lys) + 9 tRNA(Met) + 17 tRNA(Phe) + 19 tRNA(Pro) + 21 tRNA(Ser) + 11 tRNA(Thr) + 3 tRNA(Trp) + 20 tRNA(Val) + 16 tRNA(Asp) + 25 tRNA (Glu) + PAS_chr1-4_0034_peptide  (cytoplasm)

17097. r_PAS_chr1-4_0037_peptide_translation
   2738 H2O + 1369 ATP + 1369 GTP + 33 L-Tyrosyl-tRNA(Tyr) + 40 L-Alanyl-tRNA(Ala) + 24 L-Arginyl-tRNA(Arg) + 36 L-Asparaginyl-tRNA(Asn) + 6 L-Cysteinyl-tRNA(Cys) + 21 L-Glutaminyl-tRNA(Gln) + 47 Glycyl-tRNA(Gly) + 13 L-Histidyl-tRNA(His) + 44 L-Isoleucyl-tRNA(Ile) + 65 L-Leucyl-tRNA(Leu) + 61 L-Lysine-tRNA (Lys) + 11 L-Methionyl-tRNA (Met) + 35 L-Phenylalanyl-tRNA(Phe) + 37 L-Prolyl-tRNA(Pro) + 41 L-Seryl-tRNA(Ser) + 32 L-Threonyl-tRNA(Thr) + 4 L-Tryptophanyl-tRNA(Trp) + 31 L-Valyl-tRNA(Val) + 43 L-Aspartyl-tRNA(Asp) + 60 L-Glutamyl-tRNA(Glu) → 2738 H+ + 2738 Phosphate + 1369 ADP + 1369 GDP + 33 tRNA(Tyr) + 40 tRNA(Ala) + 24 tRNA(Arg) + 36 tRNA(Asn) + 6 tRNA(Cys) + 21 tRNA(Gln) + 47 tRNA(Gly) + 13 tRNA(His) + 44 tRNA(Ile) + 65 tRNA(Leu) + 61 tRNA(Lys) + 11 tRNA(Met) + 35 tRNA(Phe) + 37 tRNA(Pro) + 41 tRNA(Ser) + 32 tRNA(Thr) + 4 tRNA(Trp) + 31 tRNA(Val) + 43 tRNA(Asp) + 60 tRNA (Glu) + PAS_chr1-4_0037_peptide  (cytoplasm)